Vitamin B6 metabolism in Enterococcus saccharolyticus DSM8903
Subsystem of AGORA2 Enterococcus saccharolyticus DSM8903, a genome-scale metabolic model of Enterococcus saccharolyticus DSM8903, version 2.01. It holds 6 reactions and 5 genes.

reaction | equation | compartment | EC | gene rule | PMID
4HTHRS: 4-Hydroxy-L-threonine synthase | Water + O-Phospho-4-hydroxy-L-threonine => 4-Hydroxy-L-threonine + hydrogenphosphate | cytosol | 4.2.3.1 | g.1031.peg.835 | -
E4PD: Erythrose 4-phosphate dehydrogenase | D-Erythrose 4-phosphate + Water + Nicotinamide adenine dinucleotide <=> 4-Phospho-D-erythronate + 2 proton + Nicotinamide adenine dinucleotide - reduced | cytosol | 1.2.1.72 | g.1031.peg.1994 | -
PLPS: Pyridoxine biosynthesis glutamine amidotransferase | Glyceraldehyde 3-phosphate + L-glutamine + D-ribulose 5-phosphate(2-) => L-glutamate + 3 Water + proton + hydrogenphosphate + Pyridoxal 5-phosphate | cytosol | 2.4.2.- | g.1031.peg.123 or g.1031.peg.876 | -
PYDAMK: Pyridoxamine Kinase | ATP + Pyridoxamine => ADP + proton + Pyridoxamine 5-phosphate | cytosol | 2.7.1.35 | g.1031.peg.110 | -
PYDXK: Pyridoxal Kinase | ATP + Pyridoxal => ADP + proton + Pyridoxal 5-phosphate | cytosol | 2.7.1.35 | g.1031.peg.110 | -
PYDXNK: Pyridoxine Kinase | ATP + Pyridoxine => ADP + proton + Pyridoxine 5-phosphate | cytosol | 2.7.1.35 | g.1031.peg.110 | -